3,4,6-trichlorocatechol degradation in Isoalcanivorax pacificus
Subsystem of Alcanivorax-pacificus (paromita98/RECONSTRUCTION-OF-GENOME-SCALE-METABOLIC-MODEL), a genome-scale metabolic model of Isoalcanivorax pacificus. It holds 3 reactions.

reaction | equation | compartment | EC | gene rule | PMID
rxn02141_c0: 3-oxoadipate:NAD+ oxidoreductase | H+ + NADH + Maleylacetate -> NAD + 3-Oxoadipate | cytosol | 1.3.1.32 | - | -
rxn02142_c0: 3-oxoadipate:NADP+ oxidoreductase | H+ + NADPH + Maleylacetate -> NADP + 3-Oxoadipate | cytosol | 1.3.1.32 | - | -
rxn16086_c0: maleylacetate reductase | H+ + NADH + 5-Methylmaleylacetate -> NAD + 2-Methyl-3-oxoadipate | cytosol | 1.3.1.32 | - | -